S-adenosyl-L-methionine salvage I in an organism or community that the file does not name
Subsystem of bsubtilis (hollowjellyfish0405/GEM-Analysis-gapseq-AlphaGEM-Zebrafish), a genome-scale metabolic model of an organism or community that the file does not name. It holds 10 reactions and 4 genes.

- H2O + S-Adenosyl-homocysteine <=> Adenine + S-Ribosylhomocysteine in the cytosol. S-Adenosyl-L-homocysteine homocysteinylribohydrolase (EC 3.2.2.9), encoded by sp_O32028_O32028.
- H2O + 5-Methylthioadenosine <=> Adenine + 5-Methylthio-D-ribose in the cytosol. Methylthioadenosine methylthioribohydrolase (EC 3.2.2.9, 3.2.2.16), encoded by sp_O32028_O32028.
- H2O + 5'-Deoxyadenosine <=> Adenine + 5'-deoxyribose in the cytosol. 5'-deoxyadenosine nuclosidase (EC 3.2.2.9), encoded by sp_O32028_O32028.
- H2O + 5'-Deoxyadenosine <=> Adenine + 5-Deoxy-D-ribose in the cytosol. 5'-deoxyadenosine nuclosidase (EC 3.2.2.9), encoded by sp_O32028_O32028.
- H2O + S-Ribosylhomocysteine <=> Homocysteine + D-Ribose in the cytosol. S-(5-deoxy-D-ribos-5-yl)-L-homocysteine homocysteine-lyase (EC 4.4.1.21, 3.13.1.2), encoded by sp_O34667_O34667.
- Homocysteine + 5-Methyltetrahydropteroyltri-L-glutamate => L-Methionine + Tetrahydropteroyltri-L-glutamate in the cytosol. 5-Methyltetrahydropteroyltri-L-glutamate:L-homocysteine S-methyltransferase (EC 2.1.1.14), encoded by sp_P80877_P80877.
- H2O + ATP + L-Methionine => PPi + Phosphate + H+ + S-Adenosyl-L-methionine in the cytosol. ATP:L-methionine S-adenosyltransferase (EC 2.5.1.6, 2.4.2.13), encoded by sp_P54419_P54419.
- 5-Methyltetrahydropteroyltri-L-glutamate + Selenohomocysteine <=> Tetrahydropteroyltri-L-glutamate + Selenomethionine in the cytosol. 5-methyltetrahydropteroyltri-L-glutamate:L-selenohomocysteine Se-methyltransferase (EC 2.1.1.14), encoded by sp_P80877_P80877.
- H2O + ATP + Selenomethionine => PPi + Phosphate + H+ + Se-Adenosylselenomethionine in the cytosol. ATP:L-selenomethione S-adenosyltransferase (EC 2.5.1.6, 2.4.2.13), encoded by sp_P54419_P54419.
- S-Ribosylhomocysteine <=> Homocysteine + 4-5-dihydroxy-2-3-pentanedione in the cytosol. S-ribosylhomocysteine lyase (EC 4.4.1.21, 3.13.1.2), encoded by sp_O34667_O34667.

Genes: sp_P54419_P54419, sp_O32028_O32028, sp_O34667_O34667, sp_P80877_P80877